Enterobacter-Hormaechei (paromita98/RECONSTRUCTION-OF-GENOME-SCALE-METABOLIC-MODEL): lipid IVA biosynthesis (generic)
Organism: Enterobacter hormaechei
6 reactions and 6 genes.

1. (R)-3-Hydroxytetradecanoly-[acyl-carrier-protein]:UDP-N-acetyl-glucosamine 3-O-(3-hydroxytetradecanoyl)transferase (rxn06729_c0), EC 2.3.1.129
   UDP-N-acetylglucosamine + HMA => UDP-3-O-(beta-hydroxymyristoyl)-N-acetylglucosamine + ACP  (cytosol)
   Genes: NZ_CP035385_1_828565_829350

2. UDP-3-O-[(3R)-3-hydroxymyristoyl]-N-acetylglucosamine amidohydrolase (rxn03146_c0), EC 3.5.1.108
   H2O + UDP-3-O-(beta-hydroxymyristoyl)-N-acetylglucosamine <=> Acetate + UDP-3-O-(beta-hydroxymyristoyl)-D-glucosamine  (cytosol)
   Genes: NZ_CP035385_1_732391_733302

3. (3R)-3-hydroxymyristoyl-[acyl-carrier protein]:UDP-3-O-[(3R)-3-hydroxymyristoyl]-alpha-D-glucosamine N-acetyltransferase (rxn06723_c0), EC 2.3.1.191
   UDP-3-O-(beta-hydroxymyristoyl)-D-glucosamine + HMA => H+ + UDP-2,3-bis(3-hydroxytetradecanoyl)glucosamine + ACP  (cytosol)
   Genes: NZ_CP035385_1_826982_827986

4. UDP-2,3-bis[(3R)-3-hydroxymyristoyl]-alpha-D-glucosamine 2,3-bis[(3R)-3-hydroxymyristoyl]-beta-D-glucosaminyl 1-phosphate phosphohydrolase (rxn03130_c0), EC 3.6.1.54
   H2O + UDP-2,3-bis(3-hydroxytetradecanoyl)glucosamine => 2 H+ + UMP + Lipid X  (cytosol)
   Genes: NZ_CP035385_1_1114849_1114130

5. UDP-2,3-bis(3-hydroxytetradecanoyl)glucosamine:2,3-bis-(3-hydroxytetradecanoyl)-alpha-D-glucosaminyl-1-phosphate 2,3-bis(3-hydroxytetradecanoyl)-glucosaminyltransferase (rxn03159_c0), EC 2.4.1.182
   UDP-2,3-bis(3-hydroxytetradecanoyl)glucosamine + Lipid X <=> UDP + Lipid A disaccharide  (cytosol)
   Genes: NZ_CP035385_1_829350_830447

6. ATP:2,3,2',3'-tetrakis(3-hydroxytetradecanoyl)-D-glucosaminyl-beta-D-1,6-glucosaminyl-alpha-phosphate 4-O'-phosphotransferase (rxn03181_c0), EC 2.7.1.130
   ATP + Lipid A disaccharide => H+ + ADP + Lipid IV(A)  (cytosol)
   Genes: NZ_CP035385_1_1564638_1565537

Genes: NZ_CP035385_1_1114849_1114130, NZ_CP035385_1_732391_733302, NZ_CP035385_1_829350_830447, NZ_CP035385_1_1564638_1565537, NZ_CP035385_1_826982_827986, NZ_CP035385_1_828565_829350